2015_07_29_model (marichards/methanococcus): Archaellin Synthesis
Organism: an organism or community that the file does not name
13 reactions and 14 genes.

1. UDP-N-acetyl-D-glucosamine:NAD+ 6-oxidoreductase, EC 1.1.1.136
   H2O + 2 NAD + UDP-N-acetylglucosamine ⇌ 3 H + 2 NADH + UDP-N-acetyl-D-glucosaminouronate  (cytosol)
   Genes: mmp0353

2. UDP-GlcNAcA:NAD+ oxidoreductase
   NAD + UDP-N-acetyl-D-glucosaminouronate ⇌ H + NADH + UDP-2-acetamido-2-deoxy-3-oxo-glucuronate  (cytosol)
   Genes: mmp0352

3. UDP-GlcNAC(3keto)A aminase
   L-Glutamate + UDP-2-acetamido-2-deoxy-3-oxo-glucuronate ⇌ 2-Oxoglutarate + UDP-2-acetamido-3-amino-2,3-dideoxy-glucuronate  (cytosol)
   Genes: mmp0351

4. UDP-GlcNAc(3NH2)A N-acetylase
   Acetyl-CoA + UDP-2-acetamido-3-amino-2,3-dideoxy-glucuronate ⇌ H + CoA + UDP-2,3-diacetamido-2,3-dideoxy-glucuronate  (cytosol)
   Genes: mmp0350

5. UDP-GlcNAc(3NAc)A epimerase
   UDP-2,3-diacetamido-2,3-dideoxy-glucuronate ⇌ UDP-2,3-diacetamido-2,3-dideoxy-mannuronate  (cytosol)
   Genes: mmp0357

6. UDP-ManNAcA aminotransferase
   H2O + L-Glutamine + UDP-2,3-diacetamido-2,3-dideoxy-mannuronate ⇌ L-Glutamate + UDP-3-acetamido-2,3-diaminomannuronate  (cytosol)
   Genes: mmp1081 and mmp1082 and mmp1083

7. ManNAc3NAmA glycosyltransferase
   UDP-3-acetamido-2,3-diaminomannuronate + Lipid_disaccharide ⇌ Lipid_trisaccharide  (cytosol)
   Genes: mmp1080

8. NDP-2-acetamino-2,4-dideoxy-5-O-methyl-hexos-5-ulo-1,5-pyranose glycosyltransferase
   NDP-2-acetamino-2,4-dideoxy-5-O-methyl-hexos-5-ulo-1,5-pyranose + Lipid_trisaccharide ⇌ Lipid_tetrasaccharide  (cytosol)
   Genes: mmp1088

9. Tetrasaccharide oligosaccharyltransferase
   L-Threonine + Lipid_tetrasaccharide ⇌ Lipid_tetrasaccharide_Thr  (cytosol)
   Genes: mmp1084

10. GlcNAc3NAcA glycosyltransferase
   UDP-2,3-diacetamido-2,3-dideoxy-glucuronate + Lipid_monosaccharide ⇌ Lipid_disaccharide  (cytosol)
   Genes: mmp1079

11. NDP-2-acetamino-2,4-dideoxy-5-O-methyl-hexos-5-ulo-1,5-pyranose methyltransferase
   NDP-2-acetamino-2,4-dideoxy-5-O-methyl-hexos-5-ulo-1,5-pyranose ⇌ NDP-(5S)-2-acetamido-2,4-dideoxy-5-O-methyl-alpha-L-erythro-hexos-5-ulo-1,5-pyranose  (cytosol)
   Genes: mmp1085

12. Tetrasaccharide oligosaccharyltransferase
   Lipid_tetrasaccharide_Thr + Flagellin ⇌ Archaellin  (extracellular space)
   Genes: mmp1424

13. GalNAc glycosyltransferase
   UDP-N-acetyl-D-galactosamine + Membrane_lipid ⇌ Lipid_monosaccharide  (cytosol)

Genes: mmp0353, mmp0352, mmp0351, mmp0350, mmp0357, mmp1081, mmp1082, mmp1083, mmp1085, mmp1084, mmp1079, mmp1080, mmp1088, mmp1424